Streptomycin biosynthesis in Gardnerella vaginalis
Subsystem of 2702.524 (emmamglass/bacterialvaginosis_interactions), a genome-scale metabolic model of Gardnerella vaginalis. It holds 6 reactions and 11 genes.
The model file names no subsystems; reactions are grouped by the subsystem or pathway that their identifiers have in BiGG, VMH, KEGG or MetaCyc, so a group may be only a fragment of its pathway.
Identifiers like cth:Cthe_0390 are KEGG genes, often of other species, which seem to stand in for this genome's matching genes.

- ATP + D-Glucose ⇌ ADP + H+ + D-glucose-6-phosphate in the cytosol. Hexokinase (EC 2.7.1.1, 2.7.1.2), encoded by cth:Cthe_0390 or tto:Thethe_01622 or pmo:Pmob_0855 or art:Arth_0580 or gvg:HMPREF0421_20897 or gvh:HMPREF9231_0053.
- TTP + Glucose-1-phosphate ⇌ PPi + dTDPglucose in the cytosol. Dttp:Alpha-D-Glucose-1-Phosphate Thymidylyltransferase (EC 2.7.7.24), encoded by gvg:HMPREF0421_20399.
- dTDPglucose → H2O + dTDP-4-oxo-6-deoxy-D-glucose in the cytosol. Dtdp-Glucose 4,6-Dehydratase (EC 4.2.1.46), encoded by gvh:HMPREF9231_1155.
- dTDP-4-oxo-6-deoxy-D-glucose ⇌ dTDP-4-oxo-L-rhamnose in the cytosol. dTDP-4-dehydro-6-deoxy-D-glucose 3,5-epimerase (EC 5.1.3.13), encoded by mhos:CXR34_13810.
- 6-O-phosphonato-alpha-D-glucopyranose → Inositol 3-phosphate in the cytosol. 1D-myo-inositol-3-phosphate lyase (isomerizing) (EC 5.5.1.4), encoded by gvh:HMPREF9231_1287.
- Inositol 3-phosphate + H2O → Phosphate + L-Inositol in the cytosol. Myo-Inositol-1(Or 4)-Monophosphatase (EC 3.1.3.25), encoded by gvg:HMPREF0421_20796.

Genes: gvg:HMPREF0421_20796, mhos:CXR34_13810, gvh:HMPREF9231_1155, cth:Cthe_0390, tto:Thethe_01622, pmo:Pmob_0855, art:Arth_0580, gvg:HMPREF0421_20897, gvh:HMPREF9231_0053, gvg:HMPREF0421_20399, gvh:HMPREF9231_1287